NAD metabolism in Escherichia coli 96 0497
Subsystem of AGORA2 Escherichia coli 96 0497, a genome-scale metabolic model of Escherichia coli 96 0497, version 2.01. It holds 19 reactions and 26 genes.

- L-aspartate + H2O + O2 -> Hydrogen peroxide + Ammonium + Oxaloacetate in the cytosol. L-aspartate oxidase (EC 1.4.3.16), encoded by EC960497_RS10120 or WP_001094499.1. MetaNetX MNXR81763.
- L-aspartate + Fumarate -> H+ + Iminoaspartate + Succinate in the cytosol. L-aspartate oxidase (EC 1.4.3.16), no gene assigned.
- Dihydroxyacetone phosphate + Iminoaspartate -> 2 H2O + phosphate + quinolinate(2-) in the cytosol. quinolinate synthase (EC 4.1.99.-), encoded by 869677.4.614.peg. MetaNetX MNXR84092.
- 2 H+ + 5-Phospho-alpha-D-ribose 1-diphosphate + quinolinate(2-) -> CO2 + Nicotinate D-ribonucleotide + Diphosphate in the cytosol. Nicotinate-Nucleotide Diphosphorylase (Carboxylating) (EC 2.4.2.19), encoded by 869677.4.4807.peg. Rhea 12736; KEGG R03348; MetaNetX MNXR101980.
- ATP + H+ + Nicotinate D-ribonucleotide -> Deamino-NAD+ + Diphosphate in the cytosol. Nicotinate-Nucleotide Adenylyltransferase (EC 2.7.7.1, 2.7.7.18), encoded by 869677.4.518.peg. Rhea 22863; KEGG R03005; MetaNetX MNXR101978.
- ATP + Deamino-NAD+ + Ammonium -> AMP + H+ + NAD+ + Diphosphate in the cytosol. NAD synthase (nh3) (EC 6.3.1.5, 6.3.5.1), encoded by 869677.4.1839.peg. Rhea 21191; KEGG R00189; MetaNetX MNXR101897.
- ATP + Deamino-NAD+ + L-glutamine + H2O -> AMP + L-glutamate + H+ + NAD+ + Diphosphate in the cytosol. NAD Synthase (Glutamine-Hydrolysing) (EC 6.3.5.1), encoded by WP_000970143.1. Rhea 24387; KEGG R00257; MetaNetX MNXR97678.
- 5,6-Dimethylbenzimidazole + Nicotinate D-ribonucleotide -> N1-(5-Phospho-alpha-D-ribosyl)-5,6-dimethylbenzimidazole + H+ + Nicotinate in the cytosol. Nicotinate-nucleotide dimethylbenzimidazole phosphoribosyltransferase (EC 2.4.2.21), encoded by EC960497_RS12765 or WP_001193809.1. MetaNetX MNXR3837.
- H+ + Nicotinate + 5-Phospho-alpha-D-ribose 1-diphosphate -> Nicotinate D-ribonucleotide + Diphosphate in the cytosol. NAPRTase (EC 2.4.2.11), encoded by EC960497_RS18965 or WP_001367732.1. MetaNetX MNXR101910.
- H2O + Nicotinate D-ribonucleotide -> Nicotinate D-ribonucleoside + phosphate in the cytosol. Nicotinate D-Ribonucleotide Phosphohydrolase (EC 3.1.3.-, 3.1.3.5), encoded by EC960497_RS21320. Rhea 30938; KEGG R03346; MetaNetX MNXR102027.
- H+ + Nicotinate + alpha-D-Ribose 1-phosphate <-> Nicotinate D-ribonucleoside + phosphate in the cytosol. nucleotide phosphatase (EC 2.4.2.1), encoded by EC960497_RS00780 or (WP_000084573.1 or WP_000224877.1). MetaNetX MNXR3856.
- L-aspartate + O2 -> Hydrogen peroxide + H+ + Iminoaspartate in the cytosol. L-aspartate oxidase (EC 1.4.3.16), encoded by 869677.4.2714.peg. MetaNetX MNXR81767.
- ATP + NAD+ -> ADP + H+ + NADP+ in the cytosol. NAD Kinase (EC 2.7.1.23), encoded by EC960497_RS09925. Rhea 18632; KEGG R00104; MetaNetX MNXR101882.
- dTTP + NAD+ -> dTDP + H+ + NADP+ in the cytosol. NAD kinase (dTTP) (EC 2.7.1.23), encoded by EC960497_RS09925. MetaNetX MNXR94325.
- ATP + H+ + NMN -> NAD+ + Diphosphate in the cytosol. nicotinamide-nucleotide adenylyltransferase (EC 2.7.7.1, 2.7.7.18), encoded by EC960497_RS00750 or EC960497_RS20395. Rhea 21363; KEGG R00137; MetaNetX MNXR95841.
- ADP + H+ + NMN -> ATP + N-Ribosylnicotinamide in the cytosol. NMN phosphatase (EC 3.1.3.2), encoded by EC960497_RS00750 or EC960497_RS00595. MetaNetX MNXR4644.
- phosphate + N-Ribosylnicotinamide <-> H+ + Nicotinamide + alpha-D-Ribose 1-phosphate in the cytosol. Purine-Nucleoside Phosphorylase (EC 2.4.2.-, 2.4.2.1), encoded by EC960497_RS00780 or (WP_000084573.1 or WP_000224877.1). KEGG R02294; MetaNetX MNXR103048.
- H2O + Nicotinamide -> Nicotinate + Ammonium in the cytosol. nicotinamidase (EC 3.5.1.19), encoded by EC960497_RS14120. MetaNetX MNXR83458.
- NAD+ + NADPH <-> NADH + NADP+ in the cytosol. NAD(P) transhydrogenase (B-specific) (EC 1.6.1.1), encoded by (WP_001120810.1 or EC960497_RS02785) or EC960497_RS14925 or (EC960497_RS14930 or WP_000014036.1). MetaNetX MNXR3771.

Genes: EC960497_RS10120, WP_001094499.1, 869677.4.2714.peg, EC960497_RS09925, 869677.4.1839.peg, WP_000970143.1, EC960497_RS18965, WP_001367732.1, EC960497_RS00750, EC960497_RS20395, EC960497_RS00595, EC960497_RS14120, 869677.4.518.peg, EC960497_RS12765, WP_001193809.1, 869677.4.4807.peg, EC960497_RS00780, WP_000084573.1, WP_000224877.1, EC960497_RS21320, 869677.4.614.peg, WP_001120810.1, EC960497_RS02785, EC960497_RS14925, EC960497_RS14930, WP_000014036.1